One subsystem of SRR9206027.asm1 (Gibbons-Lab/2021_microbiome_course_data), a genome-scale metabolic model of an organism or community that the file does not name: 6 reactions and 6 genes.
The model file names no subsystems; reactions are grouped by the subsystem or pathway that their identifiers have in BiGG, VMH, KEGG or MetaCyc, so a group may be only a fragment of its pathway.

1. Se-Adenosylselenohomocysteine hydrolase, EC 3.3.1.1
   H2O + Se-Adenosylselenohomocysteine → Adenosine + Selenohomocysteine  (cytosol)
   Genes: k141_19_26
   MetaNetX MNXR104302

2. Se-Adenosylselenohomocysteine hydrolase, EC 3.3.1.1
   H2O + Se-Adenosylselenohomocysteine ⇌ Adenosine + Selenohomocysteine  (cytosol)
   Genes: k141_19_26
   MetaNetX MNXR104302

3. Selenate adenylyltransferase, EC 2.7.7.4
   ATP + H+ + Selenate → Adenylylselenate + Diphosphate  (cytosol)
   Genes: k141_28_27 or (k141_28_25 and k141_28_26)
   MetaNetX MNXR104310

4. Adenylyl-selenate kinase, EC 2.7.1.25
   Adenylylselenate + ATP → 3'-Phosphoadenylylselenate + ADP + H+  (cytosol)
   Genes: k141_28_27 or (k141_28_25 and k141_28_26)
   MetaNetX MNXR95491

5. O3-Acetyl-L-serine acetate-lyase (adding hydrogen sulfide), cytosol, EC 2.5.1.47
   O-Acetyl-L-serine + Selenide → Acetate + Selenocysteine  (cytosol)
   Genes: k141_98_228
   KEGG R03601; MetaNetX MNXR95414

6. Selenocysteine lyase (nadph)
   NADPH + Selenocysteine → L-Alanine + NADP+ + Selenide  (cytosol)
   Genes: k141_120_101
   MetaNetX MNXR104313

Subsystem: Selenoamino acid metabolism